Tryptophan metabolism in Escherichia coli O139:H28 (strain E24377A / ETEC)
Subsystem of Path2Models BMID000000141502, a genome-scale metabolic model of Escherichia coli O139:H28 (strain E24377A / ETEC). It holds 9 reactions and 16 genes.
The model assigns no subsystems; reactions are grouped by the KEGG pathway of their KEGG reaction, so a group may be only a fragment of its pathway. Arrows are two-way because the pipeline did not curate directions.

reaction | equation | compartment | EC | gene rule | PMID
(S)-3-Hydroxybutanoyl-CoA hydro-lyase | H2O + crotonoyl-CoA(4-) <=> (S)-3-hydroxybutanoyl-CoA(4-) | intracellular | 4.2.1.-, 4.2.1.116, 4.2.1.17, 4.2.1.55 | EcE24377A_1578 or EcE24377A_2637 or EcE24377A_4365 or MetaCyc_GH7P_1560_MONOMER or MetaCyc_GH7P_1566_MONOMER or MetaCyc_GH7P_4751_MONOMER | -
(S)-3-Hydroxybutanoyl-CoA:NAD+ oxidoreductase | H(+) + NADH(2-) + acetoacetyl-CoA(4-) <=> (S)-3-hydroxybutanoyl-CoA(4-) + NAD(+) | intracellular | 1.1.1.157, 1.1.1.211, 1.1.1.35 | EcE24377A_2637 or EcE24377A_4365 or EcE24377A_1580 or EcE24377A_1667 | -
2-oxoadipate dehydrogenase complex | CoA + 2-oxoadipate(2-) + NAD(+) <=> NADH(2-) + CO(2) + glutaryl-CoA(5-) | intracellular | 1.2.1.52, 1.2.4.2, 1.8.1.4, 2.3.1.61 | EcE24377A_0752 | -
Acetyl-CoA:acetyl-CoA C-acetyltransferase | CoA + acetoacetyl-CoA(4-) <=> 2 acetyl-CoA(4-) | intracellular | 2.3.1.16, 2.3.1.9 | EcE24377A_1668 or EcE24377A_3166 | -
R02670 | 2 H(+) + 2 hydrogen peroxide + 2 superoxide + Cinnavalininate <=> 2 3-hydroxyanthranilate + 4 dioxygen | intracellular | 1.11.1.21, 1.11.1.6 | EcE24377A_1953 or EcE24377A_4482 | -
Tryptamine:oxygen oxidoreductase(deaminating) | H(+) + H2O + dioxygen + tryptaminium <=> H(+) + NH4(+) + hydrogen peroxide + indole-3-acetaldehyde | intracellular | 1.4.3.21, 1.4.3.22, 1.4.3.4 | MetaCyc_GH7P_1559_MONOMER | -
L-tryptophan indole-lyase (deaminating; pyruvate-forming) | H2O + L-tryptophan zwitterion <=> NH4(+) + pyruvate + indole | intracellular | 4.1.99.1 | EcE24377A_4217 or MetaCyc_GH7P_4193_MONOMER | -
5-Hydroxytryptamine:oxygen oxidoreductase(deaminating)(flavin-containing) | H(+) + H2O + serotonin + dioxygen <=> H(+) + (5-hydroxyindol-3-yl)acetaldehyde + NH4(+) + hydrogen peroxide | intracellular | 1.4.3.21, 1.4.3.22, 1.4.3.4 | MetaCyc_GH7P_1559_MONOMER | -
R04293 | H2O + quinolinate(2-) <=> cis,cis-2-amino-3-(3-oxoprop-1-enyl)but-2-enedioate | intracellular | - | - | -

Genes: EcE24377A_2637, EcE24377A_4365, EcE24377A_1580, EcE24377A_1667, EcE24377A_1578, MetaCyc_GH7P_1560_MONOMER, MetaCyc_GH7P_1566_MONOMER, MetaCyc_GH7P_4751_MONOMER, EcE24377A_1668, EcE24377A_3166, EcE24377A_1953, EcE24377A_4482, EcE24377A_0752, EcE24377A_4217, MetaCyc_GH7P_4193_MONOMER, MetaCyc_GH7P_1559_MONOMER